One subsystem of tmpcompute (MatheusAmorim7/archivesforfastcore), a genome-scale metabolic model of an organism or community that the file does not name: 12 reactions.
The model file names no subsystems; reactions are grouped by the subsystem or pathway that their identifiers have in BiGG, VMH, KEGG or MetaCyc, so a group may be only a fragment of its pathway.

- (R)-Mevalonate(c) [cyto] <-> (R)-Mevalonate(p) [peroxy]. MCT 1 Transport reaction, no gene assigned.
- L-Octanoylcarnitine(p) [peroxy] + L-Carnitine(c) [cyto] -> L-Octanoylcarnitine(c) [cyto] + L-Carnitine(p) [peroxy]. COT Facilitated diffusion, no gene assigned.
- L-Carnitine(c) [cyto] + L-Palmitoylcarnitine(p) [peroxy] <-> L-Carnitine(p) [peroxy] + L-Palmitoylcarnitine(c) [cyto]. Facilitated diffusion, no gene assigned.
- L-Carnitine(c) [cyto] + Malonyl-Carnitin(p) [peroxy] <-> L-Carnitine(p) [peroxy] + Malonyl-Carnitin(c) [cyto]. Facilitated diffusion, no gene assigned.
- L-Carnitine(c) [cyto] + Arachidonyl-Carnitine(r) [golErMi] <-> L-Carnitine(r) [golErMi] + Arachidonyl-Carnitine(c) [cyto]. Facilitated diffusion, no gene assigned.
- Arachidonate(c) [cyto] + ATP(c) [cyto] + H2O(c) [cyto] -> Arachidonate(p) [peroxy] + ADP(c) [cyto] + Pi(c) [cyto]. ATP-binding Cassette (ABC) TCDB:3.A.1.203.3, no gene assigned.
- Palmitate(c) [cyto] + ATP(c) [cyto] + H2O(c) [cyto] -> Palmitate(p) [peroxy] + ADP(c) [cyto] + Pi(c) [cyto]. ATP-binding Cassette (ABC) TCDB:3.A.1.203.3, no gene assigned.
- Propanoyl-CoA(c) [cyto] + ATP(c) [cyto] + H2O(c) [cyto] -> Propanoyl-CoA(p) [peroxy] + ADP(c) [cyto] + Pi(c) [cyto]. ATP-binding Cassette (ABC) TCDB:3.A.1.203.3, no gene assigned.
- Choloyl-CoA(c) [cyto] + ATP(c) [cyto] + H2O(c) [cyto] -> Choloyl-CoA(p) [peroxy] + ADP(c) [cyto] + Pi(c) [cyto]. ATP-binding Cassette (ABC) TCDB:3.A.1.203.3, no gene assigned.
- Linoleoyl-CoA(c) [cyto] + ATP(c) [cyto] + H2O(c) [cyto] -> Linoleoyl-CoA(p) [peroxy] + ADP(c) [cyto] + Pi(c) [cyto]. ATP-binding Cassette (ABC) TCDB:3.A.1.203.3, no gene assigned.
- Arachidonyl-CoA(c) [cyto] + ATP(c) [cyto] + H2O(c) [cyto] -> Arachidonyl-CoA(p) [peroxy] + ADP(c) [cyto] + Pi(c) [cyto]. ATP-binding Cassette (ABC) TCDB:3.A.1.203.3, no gene assigned.
- H+(PG)(p) [peroxy] + L-Lactate(p) [peroxy] <-> H+(PG)(c) [cyto] + L-Lactate(c) [cyto]. Major Facilitator(MFS) TCDB:2.A.1.13.1, no gene assigned.

Subsystem: Transport, Peroxisomal